Valine, leucine and isoleucine biosynthesis in Limosilactobacillus fermentum
Subsystem of Lactobacillus fermentum strain NCC2970 (Tjmoutinho/Lactobacillus), a genome-scale metabolic model of Limosilactobacillus fermentum. It holds 4 reactions and 3 genes.
The model file names no subsystems; reactions are grouped by the subsystem or pathway that their identifiers have in BiGG, VMH, KEGG or MetaCyc, so a group may be only a fragment of its pathway.

1. acetyl-CoA:3-methyl-2-oxobutanoate C-acetyltransferase (thioester-hydrolysing, carboxymethyl-forming) (rxn00902_c), EC 2.3.3.13, 4.1.3.12
   H2O + Acetyl-CoA + 3-Methyl-2-oxobutanoate → CoA + H+ + 2-Isopropylmalate  (cytosol)
   Genes: 1613__SBML_DOTpSBML_DOT__peg_._1606 or 1613__SBML_DOTpSBML_DOT__peg_._1607

2. 3-Isopropylmalate:NAD+ oxidoreductase (rxn03062_c), EC 1.1.1.85
   NAD + 3-Isopropylmalate ⇌ NADH + H+ + 2-isopropyl-3-oxosuccinate  (cytosol)
   Genes: 1613__SBML_DOTpSBML_DOT__peg_._1608 or 1613__SBML_DOTpSBML_DOT__peg_._1608

3. 2-Oxo-4-methyl-3-carboxypentanoate decarboxylation (rxn01208_c)
   H+ + 2-isopropyl-3-oxosuccinate → CO2 + 4MOP  (cytosol)
   Genes: 1613__SBML_DOTpSBML_DOT__peg_._1608

4. (2R,3S)-3-methylmalate:NAD+ oxidoreductase (rxn00735_c), EC 1.1.1.85
   NADH + CO2 + 2-Oxobutyrate ⇌ NAD + D-erythro-3-Methylmalate  (cytosol)
   Genes: 1613__SBML_DOTpSBML_DOT__peg_._1608